One subsystem of KBase model GCF_001719165.1, a genome-scale metabolic model of Erythrobacter litoralis: 3 reactions and 1 gene.
The model file names no subsystems; reactions are grouped by the subsystem or pathway that their identifiers have in BiGG, VMH, KEGG or MetaCyc, so a group may be only a fragment of its pathway.

- 2 Geranylgeranyl diphosphate → PPi + H+ + Prephytoene diphosphate in the cytosol. Geranylgeranyl-diphosphate:geranylgeranyl-diphosphate geranylgeranyltransferase (EC 2.5.1.32, 2.5.1.99), encoded by Ga0102493_RS03560.
- Prephytoene diphosphate → PPi + H+ + 15-cis-Phytoene in the cytosol. prephytoene diphosphate:geranylgeranyl-diphosphate geranylgeranyltransferase (EC 2.5.1.32), encoded by Ga0102493_RS03560.
- Prephytoene diphosphate → PPi + H+ + Phytoene in the cytosol. prephytoene diphosphate:geranylgeranyl-diphosphate geranylgeranyltransferase (EC 2.5.1.32), encoded by Ga0102493_RS03560.

Subsystem: Carotenoid biosynthesis